AGORA 1.03 Bacillus mycoides DSM 2048: Reactions with no subsystem
Organism: Bacillus mycoides DSM 2048
18 reactions and 36 genes.

- ADP [cytosol] + 4 H+ [extracellular space] + phosphate [cytosol] => ATP [cytosol] + H2O [cytosol] + 3 H+ [cytosol]. ATP synthase (four protons for one ATP), encoded by 526997.3.peg.5549 and 526997.3.peg.5550 and 526997.3.peg.5551 and 526997.3.peg.5552 and 526997.3.peg.5553 and 526997.3.peg.5554 and 526997.3.peg.5555 and 526997.3.peg.5556.
- 2 H+ [cytosol] + 0.5 O2 [cytosol] + Ubiquinol-8 [cytosol] => H2O [cytosol] + 2 H+ [extracellular space] + Ubiquinone-8 [cytosol]. cytochrome oxidase bd (ubiquinol-8: 2 protons), encoded by 526997.3.peg.1828 and 526997.3.peg.1829 and 526997.3.peg.1830.
- 4 H+ [cytosol] + Menaquinol 7 [cytosol] + 0.5 O2 [cytosol] => H2O [cytosol] + 4 H+ [extracellular space] + Menaquinone 7 [cytosol]. menaquinol oxidase (7:2 protons), encoded by g.2087.peg.5021 and g.2087.peg.5114 and g.2087.peg.5306 and g.2087.peg.5635.
- Reduced FMN + Isethionic acid + O2 => FMN + glycolaldehyde + H2O + H+ + Sulfite in the cytosol. FMNH2-dependent monooxygenase (EC 1.14.14.5), encoded by g.2087.peg.2990.
- Reduced FMN + methanesulfonate + O2 => formaldehyde + FMN + H2O + H+ + Sulfite in the cytosol. FMNH2-dependent monooxygenase (methanesulfonate) (EC 1.14.14.34, 1.14.14.5, 1.14.14.), encoded by g.2087.peg.2990.
- ethanesulfonate + Reduced FMN + O2 => acetaldehyde + FMN + H2O + H+ + Sulfite in the cytosol. FMNH2-dependent monooxygenase (ethanesulfonate), encoded by g.2087.peg.2990.
- butanesulfonate + Reduced FMN + O2 => Butanal + FMN + H2O + H+ + Sulfite in the cytosol. FMNH2-dependent monooxygenase (butanesulfonate) (EC 1.14.14.5), encoded by g.2087.peg.2990.
- Reduced FMN + hexanesulfonate + O2 => FMN + H2O + H+ + hexanal + Sulfite in the cytosol. FMN-dependent monooxygenase (hexanesulfonate), encoded by g.2087.peg.2990.
- Reduced FMN + O2 + sulfoacetate => FMN + glyoxylate + H2O + H+ + Sulfite in the cytosol. FMNH2-dependent monooxygenase (sulfoacetate), encoded by g.2087.peg.2990.
- Hydrogen [cytosol] + 2 H+ [cytosol] + Ubiquinone-8 [cytosol] => 2 H+ [extracellular space] + Ubiquinol-8 [cytosol]. hydrogenase (ubiquinone-8: 2 protons), encoded by unknown genes and (g.2087.peg.4637 or g.2087.peg.4762 or g.2087.peg.1966) and unknown gene.
- H+ + NADH + Ubiquinone-8 => NAD+ + Ubiquinol-8 in the cytosol. NADH dehydrogenase (ubiquinone-8 ), encoded by g.2087.peg.4502 or g.2087.peg.4259 or g.2087.peg.4063 or g.2087.peg.954.
- 4.5 H+ [cytosol] + NADH [cytosol] + Ubiquinone-8 [cytosol] => 3.5 H+ [extracellular space] + NAD+ [cytosol] + Ubiquinol-8 [cytosol]. NADH dehydrogenase (ubiquinone-8 & 3.5 protons) (EC 1.6.5.3), encoded by g.2087.peg.1081 or (g.2087.peg.5768 and (g.2087.peg.5369 or g.2087.peg.5299) and g.2087.peg.5517 and g.2087.peg.5012 and unknown gene and g.2087.peg.5457 and unknown genes and g.2087.peg.5524 and g.2087.peg.5410 and g.2087.peg.5647 and g.2087.peg.5358 and g.2087.peg.5393 and g.2087.peg.5497).
- 2-Demethylmenaquinone 8 [cytosol] + 3.8 H+ [cytosol] + NADH [cytosol] => 2-Demethylmenaquinol 8 [cytosol] + 2.8 H+ [extracellular space] + NAD+ [cytosol]. NADH dehydrogenase (demethylmenaquinone-8 & 2.8 protons) (EC 1.6.5.3), encoded by g.2087.peg.1081.
- 2-Demethylmenaquinone 8 + H+ + NADH => 2-Demethylmenaquinol 8 + NAD+ in the cytosol. NADH dehydrogenase (demethylmenaquinone-8 & 0 protons), encoded by g.2087.peg.4063 or g.2087.peg.954 or g.2087.peg.4502 or g.2087.peg.4259.
- 2 H+ [cytosol] + Menaquinol 8 [cytosol] + 0.5 O2 [cytosol] => H2O [cytosol] + 2 H+ [extracellular space] + Menaquinone 8 [cytosol]. cytochrome oxidase bd (menaquinol-8: 2 protons), encoded by 526997.3.peg.1828 and 526997.3.peg.1829 and 526997.3.peg.1830.
- H+ + Menaquinone 8 + NADH => Menaquinol 8 + NAD+ in the cytosol. NADH dehydrogenase (menaquinone-8 & 0 protons), encoded by g.2087.peg.4063 or g.2087.peg.954 or g.2087.peg.4259 or g.2087.peg.4502.
- 3 H+ [cytosol] + Menaquinone 8 [cytosol] + NADH [cytosol] => 2 H+ [extracellular space] + Menaquinol 8 [cytosol] + NAD+ [cytosol]. NADH dehydrogenase (menaquinone-8 & 2 protons) (EC 1.6.5.3), encoded by g.2087.peg.1081.
- 0.0079397 10-Formyltetrahydrofolate + 0.0079397 2-Demethylmenaquinone 8 + 0.0079397 5-Methyltetrahydrofolate + 0.0079397 acyl carrier protein + 0.0018061 Peptidoglycan polymer (n subunits) + 0.0079397 Adenosylcobalamin + 0.0018061 Anteisoheptadecanoyllipoteichoic acid (n=24), linked, unsubstituted + 0.0018061 Anteisoheptadecanoyllipoteichoic acid (n=24), linked, N-acetyl-D-glucosamine + 0.0018061 Anteisoheptadecanoyllipoteichoic acid (n=24), linked, D-alanine substituted + 0.0018061 Anteisoheptadecanoyllipoteichoic acid (n=24), linked, glucose substituted + 0.26756 L-alanine + 0.0079397 S-Adenosyl-L-methionine + 0.1934 L-argininium(1+) + 0.14833 L-asparagine + 0.14833 L-aspartate(1-) + 41.2914 ATP + 0.0079397 calcium(2+) + 0.0079397 Chloride + 0.0085871 cardiolipin (tetraoctadecanoyl, n-C18:0) + 0.0085871 cardiolipin (14-methyl-hexadecanoyl, anteiso-C17) + 0.0085871 cardiolipin (15-methyl-hexadecanoyl, iso-C17) + 0.0079397 CoA + 0.0079397 Co2+ + 0.026124 CTP + 0.0079397 Cu2+ + 0.056954 L-cysteine + 0.017449 dATP + 0.0094289 dCTP + 0.0094289 dGTP + DNA replication + 0.017449 dTTP + 0.0079397 FAD + 0.0079397 Fe2+ + 0.0079397 Fe3+ + 0.26101 L-glutamine + 0.26101 L-glutamate(1-) + 0.40933 Glycine + 0.0018061 glycerol teichoic acid (n=45), linked, unsubstituted + 0.0018061 glycerol teichoic acid (n=45), linked, D-ala substituted + 0.0018061 glycerol teichoic acid (n=45), linked, glucose substituted + 0.0079397 Reduced glutathione + 0.042403 GTP + 41.257 H+ + 0.081948 L-histidine + 0.0018061 Isoheptadecanoyllipoteichoic acid (n=24), linked, unsubstituted + 0.0018061 Isoheptadecanoyllipoteichoic acid (n=24), linked, N-acetyl-D-glucosamine + 0.0018061 Isoheptadecanoyllipoteichoic acid (n=24), linked, D-alanine substituted + 0.0018061 Isoheptadecanoyllipoteichoic acid (n=24), linked, glucose substituted + 0.27043 L-isoleucine + 0.0079397 potassium + 0.34746 L-leucine + 0.3237 L-lysinium(1+) + 0.1135 L-methionine + 0.0079397 magnesium + 0.0079397 Mn2+ + 0.0079397 Menaquinone 8 + 0.0079397 NAD+ + 0.0079397 NADP+ + 0.0085871 phosphatidylethanolamine (dioctadecanoyl, n-C18:0) + 0.0085871 Phosphatidylethanolamine (14-methyl-hexadecanoyl, anteiso-C17) + 0.0085871 Phosphatidylethanolamine (15-methyl-hexadecanoyl, iso-C17) + 0.0085871 Phosphatidylglycerol (dioctadecanoyl, n-C18:0) + 0.0085871 Phosphatidylglycerol (14-methyl-hexadecanoyl, anteiso-C17) + 0.0085871 Phosphatidylglycerol (15-methyl-hexadecanoyl, iso-C17) + 0.17619 L-phenylalanine + 0.0079397 Protoheme + 0.16103 L-proline + Protein biosynthesis + 0.0079397 Putrescine + 0.0079397 Pyridoxal 5-phosphate + 0.0079397 Ubiquinone-8 + 0.0079397 Riboflavin + RNA transcription + 0.21675 L-serine + 0.0079397 Siroheme + 0.0079397 sulfate + 0.0079397 Spermidine + 0.0018061 Stearoyllipoteichoic acid (n=24), linked, unsubstituted + 0.0018061 Stearoyllipoteichoic acid (n=24), linked, N-acetyl-D-glucosamine + 0.0018061 Stearoyllipoteichoic acid (n=24), linked, D-alanine substituted + 0.0018061 Stearoyllipoteichoic acid (n=24), linked, glucose substituted + 0.0018061 minor teichoic acid (acetylgalactosamine glucose phosphate, n=30) + 0.0079397 5,6,7,8-Tetrahydrofolate + 0.0079397 Thiamine diphosphate + 0.18684 L-threonine + 0.054496 L-tryptophan + 0.11104 L-tyrosine + 0.0018061 Undecaprenyl diphosphate + 0.028225 UTP + 0.30772 L-valine + 0.0079397 Zinc => 0.0072242 Peptidoglycan polymer (n-1 subunits) + 41.257 ADP + 0.0079397 apoprotein + Produced biomass + 0.0079397 Cobinamide + 0.0079397 5,6-Dimethylbenzimidazole + 45.354 H2O + 41.2491 phosphate + 0.1849 Diphosphate in the cytosol. biomass061, no gene assigned.